One subsystem of Gut microbiome atlas model msp_0649, a genome-scale metabolic model of Acidaminococcus sp. Marseille-P4266 (metagenomic species pangenome msp_0649): 3 reactions.
The model file names no subsystems; reactions are grouped by the subsystem or pathway that their identifiers have in BiGG, VMH, KEGG or MetaCyc, so a group may be only a fragment of its pathway.

1. Propanoyl-CoA:carbon-dioxide ligase (ADP-forming), EC 6.4.1.3
   ATP + Propionyl-CoA + H2CO3 → ADP + Phosphate + H+ + D-methylmalonyl-CoA  (cytosol)

2. (S)-Methylmalonate semialdehyde:NAD+ oxidoreductase, EC 1.2.1.3
   H2O + NAD + 3-Oxo-2-methylpropanoate → NADH + 2 H+ + Methylmalonate  (cytosol)

3. 3-Methylbutanoyl-CoA:(acceptor) 2,3-oxidoreductase, EC 1.3.99.3, 1.3.99.10
   FADH2 + Dimethylacryloyl-CoA → FAD + Isovaleryl-CoA  (cytosol)

Subsystem: Valine, leucine and isoleucine degradation